Gut microbiome atlas model msp_0733: Chloroalkane and chloroalkene degradation
Organism: Roseburia sp. CAG:471 (metagenomic species pangenome msp_0733)
5 reactions.
The model file names no subsystems; reactions are grouped by the subsystem or pathway that their identifiers have in BiGG, VMH, KEGG or MetaCyc, so a group may be only a fragment of its pathway.

- H2O + Dutch liquid ⇌ H+ + Cl- + 2-Chloroethanol in the cytosol. 1,2-Dichloroethane halidohydrolase (EC 3.8.1.5), no gene assigned.
- H2O + trans-1,3-Dichloropropene ⇌ H+ + Cl- + trans-3-Chloro-2-propene-1-ol in the cytosol. trans-1,3-Dichloropropene chlorohydrolase (EC 3.8.1.5), no gene assigned.
- H2O + cis-1,3-Dichloropropene ⇌ H+ + Cl- + cis-3-Chloro-2-propene-1-ol in the cytosol. cis-1,3-Dichloropropene chlorohydrolase (EC 3.8.1.5), no gene assigned.
- NAD + cis-3-Chloro-2-propene-1-ol ⇌ NADH + H+ + cis-3-Chloroallyl aldehyde in the cytosol. cis-3-Chloro-2-propene-1-ol:NAD+ oxidoreductase (EC 1.1.1.1), no gene assigned.
- NAD + trans-3-Chloro-2-propene-1-ol ⇌ NADH + H+ + 3-Chloroallyl aldehyde in the cytosol. trans-3-Chloro-2-propene-1-ol:NAD+ oxidoreductase (EC 1.1.1.1), no gene assigned.